One subsystem of Path2Models BMID000000141482, a genome-scale metabolic model of Chlamydia trachomatis (strain L2c): 14 reactions and 10 genes.
The model assigns no subsystems; reactions are grouped by the KEGG pathway of their KEGG reaction, so a group may be only a fragment of its pathway. Arrows are two-way because the pipeline did not curate directions.

1. R07600, EC 1.2.4.4
   H(+) + [Dihydrolipoyllysine-residue (2-methylpropanoyl)transferase] S-(2-methylpropanoyl)dihydrolipoyllysine + Thiamine diphosphate ⇌ 2-Methyl-1-hydroxypropyl-TPP + Enzyme N6-(lipoyl)lysine  (intracellular)
   Genes: CTL2C_951

2. R07599, EC 1.2.4.4
   2 H(+) + 3-methyl-2-oxobutanoate + Thiamine diphosphate ⇌ CO(2) + 2-Methyl-1-hydroxypropyl-TPP  (intracellular)
   Genes: CTL2C_951

3. R07603, EC 1.2.4.4
   2 H(+) + (S)-3-methyl-2-oxovalerate + Thiamine diphosphate ⇌ CO(2) + 2-Methyl-1-hydroxybutyl-TPP  (intracellular)
   Genes: CTL2C_951 or CTL2C_451

4. R07604, EC 1.2.4.4
   H(+) + [Dihydrolipoyllysine-residue (2-methylpropanoyl)transferase] S-(2-methylbutanoyl)dihydrolipoyllysine + Thiamine diphosphate ⇌ 2-Methyl-1-hydroxybutyl-TPP + Enzyme N6-(lipoyl)lysine  (intracellular)
   Genes: CTL2C_951 or CTL2C_451

5. enzyme N6-(dihydrolipoyl)lysine:NAD+ oxidoreductase, EC 1.8.1.4
   H(+) + NADH(2-) + Enzyme N6-(lipoyl)lysine ⇌ dihydrolipoylprotein + NAD(+)  (intracellular)
   Genes: CTL2C_451 or CTL2C_135 or CTL2C_639 or CTL2C_905 or CTL2C_951 or CTL2C_289 or CTL2C_570 or CTL2C_692

6. (S)-2-methylbutanoyl-CoA:enzyme N6-(dihydrolipoyl)lysine S-(2-methylbutanoyl)transferase, EC 2.3.1.168
   dihydrolipoylprotein + 2-methylbutanoyl-CoA ⇌ CoA + [Dihydrolipoyllysine-residue (2-methylpropanoyl)transferase] S-(2-methylbutanoyl)dihydrolipoyllysine  (intracellular)
   Genes: CTL2C_451 or CTL2C_951

7. (3R)-beta-leucine:NAD+ oxidoreductase(deaminating), EC 1.4.1.9
   H2O + (3R)-beta-leucine zwitterion + NAD(+) ⇌ H(+) + NADH(2-) + NH4(+) + 3-oxo-4-methylpentanoate  (intracellular)
   Genes: CTL2C_412

8. L-leucine:NAD+ oxidoreductase (deaminating), EC 1.4.1.9
   H(+) + NADH(2-) + NH4(+) + 4-methyl-2-oxopentanoate ⇌ L-leucine zwitterion + H2O + NAD(+)  (intracellular)
   Genes: CTL2C_412 or MetaCyc_GJU4_822_MONOMER

9. L-Leucine:2-oxoglutarate aminotransferase, EC 2.6.1.42, 2.6.1.6, 2.6.1.67
   4-methyl-2-oxopentanoate + L-glutamate ⇌ L-leucine zwitterion + 2-oxoglutarate  (intracellular)
   Genes: CTL2C_412

10. L-Valine:2-oxoglutarate aminotransferase, EC 2.6.1.42, 2.6.1.6
   3-methyl-2-oxobutanoate + L-glutamate ⇌ L-valine zwitterion + 2-oxoglutarate  (intracellular)
   Genes: CTL2C_412

11. L-Isoleucine:2-oxoglutarate aminotransferase, EC 2.6.1.42, 2.6.1.67
   2-oxoglutarate + L-isoleucine zwitterion ⇌ (S)-3-methyl-2-oxovalerate + L-glutamate  (intracellular)
   Genes: CTL2C_412

12. L-Valine:NAD+ oxidoreductase(deaminating), EC 1.4.1.23, 1.4.1.9
   H(+) + NADH(2-) + NH4(+) + 3-methyl-2-oxobutanoate ⇌ L-valine zwitterion + H2O + NAD(+)  (intracellular)
   Genes: CTL2C_412

13. R07602, EC 1.2.4.4
   H(+) + [Dihydrolipoyllysine-residue (2-methylpropanoyl)transferase] S-(3-methylbutanoyl)dihydrolipoyllysine + Thiamine diphosphate ⇌ 3-Methyl-1-hydroxybutyl-TPP + Enzyme N6-(lipoyl)lysine  (intracellular)
   Genes: CTL2C_951

14. R07601, EC 1.2.4.4
   2 H(+) + 4-methyl-2-oxopentanoate + Thiamine diphosphate ⇌ CO(2) + 3-Methyl-1-hydroxybutyl-TPP  (intracellular)
   Genes: CTL2C_951

Subsystem: Valine, leucine and isoleucine degradation